Aminobenzoate degradation - Variovorax sp. PAMC28562
KEGG pathway vax00627
Organism: Variovorax sp. PAMC28562 (Prokaryotes > Bacteria > Betaproteobacteria > Variovorax)
The steps and any description are KEGG's general ones. This genome's genes are matched to them by orthology.
Class: Metabolism > Xenobiotics biodegradation and metabolism

## Reactions
- Anthranilate => Anthraniloyl-CoA. ATP + Anthranilate + CoA <=> AMP + Diphosphate + Anthraniloyl-CoA (R00982, EC 6.2.1.32). Catalysed by 2-aminobenzoate-CoA ligase: H7F36_07710.
- Anthraniloyl-CoA => 2-Amino-5-oxocyclohex-1-enecarbonyl-CoA. Anthraniloyl-CoA + Oxygen + 2 NADH + 2 H+ <=> 2-Amino-5-oxocyclohex-1-enecarbonyl-CoA + H2O + 2 NAD+ (R03998, EC 1.14.13.40). Catalysed by anthraniloyl-CoA monooxygenase: H7F36_07730.
- Anthraniloyl-CoA => 2-Amino-5-oxocyclohex-1-enecarbonyl-CoA. Anthraniloyl-CoA + Oxygen + 2 NADPH + 2 H+ <=> 2-Amino-5-oxocyclohex-1-enecarbonyl-CoA + H2O + 2 NADP+ (R03999, EC 1.14.13.40). Catalysed by anthraniloyl-CoA monooxygenase: H7F36_07730.
- Benzoate => Benzoyl-CoA. ATP + Benzoate + CoA <=> AMP + Diphosphate + Benzoyl-CoA (R01422, EC 6.2.1.25). Catalysed by benzoate-CoA ligase: H7F36_05970.
- Vanillate => 3,4-Dihydroxybenzoate. Vanillate + Oxygen + NADH + H+ <=> 3,4-Dihydroxybenzoate + NAD+ + H2O + Formaldehyde (R05274, EC 1.14.13.82). Catalysed by vanillate monooxygenase: H7F36_10225; vanillate monooxygenase ferredoxin subunit: H7F36_10230.
- 4-Hydroxyphenylglyoxylate => 4-Hydroxybenzaldehyde. 4-Hydroxyphenylglyoxylate <=> 4-Hydroxybenzaldehyde + CO2 (R02672, EC 4.1.1.7). Catalysed by benzoylformate decarboxylase: H7F36_17570.
- Parathion => Paraoxon. Parathion + [Reduced NADPH---hemoprotein reductase] + Oxygen <=> Paraoxon + [Oxidized NADPH---hemoprotein reductase] + Sulfur + H2O (R05259, EC 1.14.14.1). Catalysed by cytochrome P450 / NADPH-cytochrome P450 reductase: H7F36_07395.
- alpha-Oxo-benzeneacetic acid => Benzaldehyde. alpha-Oxo-benzeneacetic acid <=> Benzaldehyde + CO2 (R01764, EC 4.1.1.7). Catalysed by benzoylformate decarboxylase: H7F36_17570.
- Phenol => Catechol. Phenol + Oxygen + NADPH + H+ <=> Catechol + NADP+ + H2O (R00815, EC 1.14.13.7). Catalysed by phenol 2-monooxygenase (NADPH): H7F36_17620.
- Crotonoyl-CoA => (S)-3-Hydroxybutanoyl-CoA. (S)-3-Hydroxybutanoyl-CoA <=> Crotonoyl-CoA + H2O (R03026, EC 4.2.1.17). Catalysed by enoyl-CoA hydratase: H7F36_01925.
- Thiobenzamide => Thiobenzamide S-oxide. Thiobenzamide + Oxygen + NADPH + H+ <=> Thiobenzamide S-oxide + NADP+ + H2O (R07836, EC 1.14.13.-). Catalysed by monooxygenase: H7F36_00980.
- Thiobenzamide S-oxide => Thiobenzamide S,S-dioxide. Thiobenzamide S-oxide + NADPH + H+ + Oxygen <=> Thiobenzamide S,S-dioxide + NADP+ + H2O (R07837, EC 1.14.13.-). Catalysed by monooxygenase: H7F36_00980.
- Benzonitrile => Benzoate. Benzonitrile + 2 H2O <=> Benzoate + Ammonia (R05591, EC 3.5.5.1). Catalysed by nitrilase: H7F36_01730, H7F36_21340.
- Benzonitrile => Benzamide. Benzonitrile + H2O <=> Benzamide (R05596, EC 4.2.1.84). Catalysed by nitrile hydratase subunit alpha: nthA (H7F36_12375); nitrile hydratase subunit beta: nthB (H7F36_12380).
- Benzamide => Benzoate. Benzamide + H2O <=> Benzoate + Ammonia (R05590, EC 3.5.1.4). Catalysed by amidase: H7F36_01580, H7F36_01610, H7F36_05140, H7F36_08825, H7F36_19955.
- Gallate => (1E)-4-Oxobut-1-ene-1,2,4-tricarboxylate. Gallate + Oxygen <=> (1E)-4-Oxobut-1-ene-1,2,4-tricarboxylate (R09565, EC 1.13.11.57). Catalysed by gallate dioxygenase: H7F36_16945.
- 3-Hydroxyaminophenol <=> Aminohydroquinone (R06988, EC 5.4.4.3). Catalysed by 3-(hydroxyamino)phenol mutase: glnA (H7F36_12260).
- 3-Hydroxyaminophenol <=> 4-Aminocatechol (R09284, EC 5.4.4.3). Catalysed by 3-(hydroxyamino)phenol mutase: glnA.
